AGORA2 Escherichia coli O104 H4 str H112180282: Pyruvate metabolism
Organism: Escherichia coli O104 H4 str H112180282
35 reactions and 71 genes.

1. L-Citramalyl-CoA hydro-lyase
   (3S)-citramalyl-CoA(5-) ⇌ Water + itaconyl-CoA(5-)  (cytosol)
   Genes: I1C_RS0123375

2. aldehyde dehydrogenase (aminoacetaldehyde, nad[c]), EC 1.2.1.3
   Aminoacetaldehyde + Water + Nicotinamide adenine dinucleotide ⇌ Glycine + 2 proton + Nicotinamide adenine dinucleotide - reduced  (cytosol)
   Genes: WP_001075711.1 or WP_000153502.1 or WP_000115944.1 or WP_000183978.1

3. (R)-Acetoin racemase
   (R)-Acetoin ⇌ (S)-Acetoin  (cytosol)
   Genes: WP_000816280.1 or I1C_RS0121325

4. 2-Oxogluterate synthase, EC 1.2.4.2, 1.8.1.4, 2.3.1.61
   Carbon dioxide + Nicotinamide adenine dinucleotide - reduced + Succinyl-CoA → 2-Oxoglutarate + Coenzyme A + Nicotinamide adenine dinucleotide  (cytosol)
   Genes: I1C_RS0105155 or I1C_RS0105160

5. alcohol dehydrogenase (glycerol), EC 1.1.1.1
   D-Glyceraldehyde + proton + Nicotinamide adenine dinucleotide - reduced ⇌ Glycerol + Nicotinamide adenine dinucleotide  (cytosol)
   Genes: (I1C_RS0110240 or I1C_RS0100850 or I1C_RS1000000129430 or I1C_RS0108895 or WP_000737352.1 or I1C_RS0122555 or I1C_RS0103320 or WP_001386983.1 or I1C_RS0124320 or WP_000061766.1) or WP_001058807.1

6. Alcohol Dehydrogenase (L-Lactaldehyde), EC 1.1.1.21, 1.1.1.6
   (S)-lactaldehyde + Nicotinamide adenine dinucleotide → proton + methylglyoxal + Nicotinamide adenine dinucleotide - reduced  (cytosol)
   Genes: WP_001058807.1

7. Lactoylglutathione Lyase, EC 4.4.1.5
   Reduced glutathione + methylglyoxal → (R)-S-lactoylglutathionate(1-)  (cytosol)
   Genes: WP_001237796.1 or I1C_RS0111395

8. Hydroxyacylglutathione Hydrolase, EC 3.1.2.6
   Water + (R)-S-lactoylglutathionate(1-) → Reduced glutathione + proton + D-lactate  (cytosol)
   Genes: WP_001052751.1 or I1C_RS0102635

9. D-Lactate dehydrogenase irreversible, EC 1.1.2.4, 1.1.2.5
   2 Ferricytochrome c + D-lactate → 2 Ferrocytochrome C + 2 proton + Pyruvate  (cytosol)
   Genes: I1C_RS0109780 or I1C_RS0114580 or WP_000097390.1

10. 2-aceto-2-hydroxybutanoate synthase, EC 2.2.1.6
   2-Oxobutanoate + proton + Pyruvate → (S)-2-Aceto-2-hydroxybutanoate + Carbon dioxide  (cytosol)
   Genes: WP_000168480.1 or WP_001387298.1

11. 4-hydroxy-2-oxohexanoate pyruvate-lyase (propanal-forming)
   Propanal + Pyruvate ⇌ 4-Hydroxy-2-oxohexanoate  (cytosol)
   Genes: I1C_RS0103450 or WP_001013499.1

12. D-Lactate Dehydrogenase, EC 1.1.1.28
   D-lactate + Nicotinamide adenine dinucleotide ⇌ proton + Nicotinamide adenine dinucleotide - reduced + Pyruvate  (cytosol)
   Genes: (WP_000097390.1 or I1C_RS0114580 or I1C_RS0109780) or (I1C_RS0109780 or I1C_RS0114580 or WP_000097390.1)

13. pyruvate formate lyase, EC 2.3.1.54
   Coenzyme A + Pyruvate → Acetyl-CoA + Formate  (cytosol)
   Genes: (I1C_RS0120060 or I1C_RS0105955 or I1C_RS0124730) or (I1C_RS0124735 or I1C_RS0105960 or I1C_RS0106355)

14. acetaldehyde dehydrogenase (acetylating), EC 1.2.1.10
   Acetaldehyde + Coenzyme A + Nicotinamide adenine dinucleotide ⇌ Acetyl-CoA + proton + Nicotinamide adenine dinucleotide - reduced  (cytosol)
   Genes: I1C_RS0116235 or WP_000044314.1 or I1C_RS0108895

15. Acetyl-CoA:carbon-dioxide ligase (ADP-forming), EC 6.4.1.2
   Acetyl-CoA + Carboxybiotin-carboxyl-carrier protein → Holocarboxylase (biotin covalent bound to Lys residue of apoC) + Malonyl-CoA  (cytosol)
   Genes: I1C_RS0115445 and I1C_RS0102500

16. Pyruvate-flavodoxin oxidoreductase (EC 1.2.7.-), EC 1.2.7.1
   Acetyl-CoA + Carbon dioxide + Reduced ferredoxin ⇌ Coenzyme A + Oxidized ferredoxin + proton + Pyruvate  (cytosol)
   Genes: I1C_RS0109765

17. pyruvate oxidase, EC 1.2.2.2
   Water + Pyruvate + Ubiquinone-8 → Acetate + Carbon dioxide + Ubiquinol-8  (cytosol)
   Genes: I1C_RS0106195

18. acetate kinase, EC 2.7.2.1
   Acetate + ATP ⇌ Acetyl phosphate + ADP  (cytosol)
   Genes: (WP_000095707.1 or I1C_RS0115345 or I1C_RS0120065) or I1C_RS0120065

19. acylphosphatase (2), EC 3.6.1.7
   Acetyl phosphate + Water → Acetate + proton + hydrogenphosphate  (cytosol)
   Genes: I1C_RS0106695

20. Pyrophosphate:acetate phosphotransferase
   Acetate + Diphosphate → Acetyl phosphate + hydrogenphosphate  (cytosol)
   Genes: I1C_RS0104260 or WP_000661649.1 or I1C_RS0103285 or WP_000855388.1

21. phosphotransacetylase, EC 2.3.1.8
   Acetyl-CoA + hydrogenphosphate ⇌ Acetyl phosphate + Coenzyme A  (cytosol)
   Genes: I1C_RS0115350 or WP_000086722.1

22. pyruvate oxidase, EC 1.2.3.3
   proton + O2 + hydrogenphosphate + Pyruvate → Acetyl phosphate + Carbon dioxide + Hydrogen peroxide  (cytosol)
   Genes: WP_000815352.1

23. Formate-hydrogen lyase, EC 1.2.1.2, 1.12.1.2
   Formate + proton → Carbon dioxide + Hydrogen  (cytosol)

24. D-lactate dehydrogenase, EC 1.1.2.4
   D-lactate + Ubiquinone-8 → Pyruvate + Ubiquinol-8  (cytosol)
   Genes: I1C_RS0114580 or I1C_RS0109780 or WP_000097390.1

25. Lactaldehyde Dehydrogenase, EC 1.2.1.22
   Water + (S)-lactaldehyde + Nicotinamide adenine dinucleotide → 2 proton + L-lactate + Nicotinamide adenine dinucleotide - reduced  (cytosol)
   Genes: I1C_RS0122550 or I1C_RS0109930

26. S lactate acetaldehyde lyase formate forming
   L-lactate → Acetaldehyde + Formate  (cytosol)
   Genes: I1C_RS0101515

27. L-Lactate dehydrogenase, irreversible
   2 Ferricytochrome c + L-lactate → 2 Ferrocytochrome C + 2 proton + Pyruvate  (cytosol)
   Genes: I1C_RS0122670

28. L-Lactate dehydrogenase (ubiquinone), EC 1.1.2.3
   L-lactate + Ubiquinone-8 → Pyruvate + Ubiquinol-8  (cytosol)
   Genes: I1C_RS0122670

29. L-Lactate dehydrogenase (menaquinone), EC 1.1.2.3
   L-lactate + Menaquinone 8 → Menaquinol 8 + Pyruvate  (cytosol)
   Genes: I1C_RS0122670

30. Lactaldehyde reductase (glycolaldehyde)
   glycolaldehyde + proton + Nicotinamide adenine dinucleotide - reduced ⇌ 1,2-Ethanediol + Nicotinamide adenine dinucleotide  (cytosol)
   Genes: I1C_RS0117910 or WP_000013588.1

31. Malic Enzyme (NADP), EC 1.1.1.40
   L-malate + Nicotinamide adenine dinucleotide phosphate → Carbon dioxide + Nicotinamide adenine dinucleotide phosphate - reduced + Pyruvate  (cytosol)
   Genes: WP_000342642.1 or I1C_RS0116275

32. Dihydroxyacetone phosphotransferase, EC 2.7.1.121
   glycerone + Phosphoenolpyruvate → Dihydroxyacetone phosphate + Pyruvate  (cytosol)
   Genes: I1C_RS0108675 or I1C_RS0108675 or I1C_RS0108675 or I1C_RS0108680 or I1C_RS0108675 or I1C_RS0108685

33. Methylglyoxal Synthase, EC 4.2.3.3
   Dihydroxyacetone phosphate → methylglyoxal + hydrogenphosphate  (cytosol)
   Genes: WP_001386685.1 or I1C_RS0106670

34. phosphoenolpyruvate carboxylase, EC 4.1.1.31
   Carbon dioxide + Water + Phosphoenolpyruvate → proton + Oxaloacetate + hydrogenphosphate  (cytosol)
   Genes: WP_001005579.1 or I1C_RS0124755

35. Pyrophosphate:oxaloacetate carboxy-lyase (transphosphorylating)
   Oxaloacetate + Diphosphate → Carbon dioxide + Phosphoenolpyruvate + hydrogenphosphate  (cytosol)
   Genes: WP_000122080.1 or I1C_RS0118555